One subsystem of Path2Models BMID000000140624, a genome-scale metabolic model of Rickettsia conorii (strain ATCC VR-613 / Malish 7): 27 reactions and 23 genes.
The model assigns no subsystems; reactions are grouped by the KEGG pathway of their KEGG reaction, so a group may be only a fragment of its pathway. Arrows are two-way because the pipeline did not curate directions.

1. ATP:D-ribose-5-phosphate diphosphotransferase, EC 2.7.6.1
   H(+) + AMP + 5-phosphoribosyl diphosphate <-> ATP + D-ribose 5-phosphate  (intracellular)
   Genes: prs

2. 1-(5-Phosphoribosyl)-5-amino-4-carboxyimidazole:L-aspartate ligase (ADP-forming), EC 6.3.2.6
   H(+) + (2S)-2-[5-amino-1-(5-O-phosphonato-beta-D-ribosyl)imidazole-4-carboxamido]succinate + ADP + phosphate <-> ATP + L-aspartate(1-) + 5-amino-1-(5-phosphonato-D-ribosyl)imidazole-4-carboxylate  (intracellular)
   Genes: RC_RS01500

3. ATP:ADP phosphatransferase, EC 2.4.2.12, 2.7.4.6, 3.6.4.10
   ATP + ADP <-> ATP + ADP  (intracellular)
   Genes: ndk

4. 2'-Deoxyadenosine 5'-diphosphate:oxidized-thioredoxin 2'-oxidoreductase, EC 1.17.4.1
   thioredoxin + ADP <-> thioredoxin disulfide + H2O + dADP  (intracellular)
   Genes: RC_RS03265 or RC_RS03280

5. ATP:dADP phosphotransferase, EC 2.7.4.6
   ATP + dADP <-> dATP + ADP  (intracellular)
   Genes: ndk

6. Deoxyadenosine 5'-triphosphate:DNA deoxynucleotidyltransferase (DNA-directed), EC 2.7.7.7
   diphosphate(3-) + DNA <-> dATP + DNA  (intracellular)
   Genes: RC_RS01105 or holA or dnaN or dnaQ or polA or dnaE or dnaX or RC_RS06690

7. dATP:pyruvate 2-O-phosphotransferase, EC 2.7.1.40
   pyruvate + dATP <-> H(+) + dADP + phosphoenolpyruvate  (intracellular)
   Genes: ndk

8. ATP:dAMP phosphotransferase, EC 2.7.4.11, 2.7.4.3
   dADP + ADP <-> ATP + dAMP  (intracellular)
   Genes: RC_RS04925

9. ATP:pyruvate 2-O-phosphotransferase, EC 2.7.1.40
   pyruvate + ATP <-> H(+) + ADP + phosphoenolpyruvate  (intracellular)
   Genes: ndk

10. GTP:pyruvate 2-O-phosphotransferase, EC 2.7.1.40
   H(+) + pyruvate + GTP <-> H(+) + GDP(2-) + phosphoenolpyruvate  (intracellular)
   Genes: ndk

11. 2'-Deoxyguanosine 5'-diphosphate:oxidized-thioredoxin 2'-oxidoreductase, EC 1.17.4.1
   thioredoxin + GDP(2-) <-> thioredoxin disulfide + H2O + dGDP  (intracellular)
   Genes: RC_RS03265 or RC_RS03280

12. ATP:dGMP phosphotransferase, EC 2.7.4.12, 2.7.4.8
   dGDP + ADP <-> ATP + dGMP(2-)  (intracellular)
   Genes: gmk

13. ATP:dGDP phosphotransferase, EC 2.7.4.6
   H(+) + ATP + dGDP <-> dGTP(3-) + ADP  (intracellular)
   Genes: ndk

14. Deoxyguanosine 5'-triphosphate:DNA deoxynucleotidyltransferase (DNA-directed), EC 2.7.7.7
   diphosphate(3-) + DNA <-> dGTP(3-) + DNA  (intracellular)
   Genes: RC_RS01105 or holA or dnaN or dnaQ or polA or dnaE or dnaX or RC_RS06690

15. dGTP triphosphohydrolase, EC 3.1.5.1
   H2O + dGTP(3-) <-> H(+) + triphosphate(4-) + 2'-deoxyguanosine  (intracellular)
   Genes: RC_RS00490

16. dGTP:pyruvate 2-O-phosphotransferase, EC 2.7.1.40
   pyruvate + dGTP(3-) <-> H(+) + dGDP + phosphoenolpyruvate  (intracellular)
   Genes: ndk

17. ATP:GMP phosphotransferase, EC 2.7.4.8
   H(+) + GMP(3-) + ATP <-> GDP(2-) + ADP  (intracellular)
   Genes: gmk

18. polyribonucleotide:phosphate guanylyltransferase, EC 2.7.7.8
   A 3'-phosphopolynucleotide + phosphate <-> GDP(2-) + A 3'-phosphopolynucleotide  (intracellular)
   Genes: pnp

19. polyribonucleotide:phosphate adenylyltransferase, EC 2.7.7.8
   A 3'-phosphopolynucleotide + phosphate <-> A 3'-phosphopolynucleotide + ADP  (intracellular)
   Genes: pnp

20. ATP:polynucleotide adenylyltransferase, EC 2.7.7.19, 2.7.7.48, 2.7.7.6
   ATP + A 3'-phosphopolynucleotide <-> diphosphate(3-) + A 3'-phosphopolynucleotide  (intracellular)
   Genes: rpoB or rpoC or rpoZ or RC_RS04910

21. GTP:RNA guanylyltransferase (DNA-directed), EC 2.7.7.48, 2.7.7.6
   A 3'-phosphopolynucleotide + GTP <-> diphosphate(3-) + A 3'-phosphopolynucleotide  (intracellular)
   Genes: rpoB or rpoC or rpoZ or RC_RS04910

22. ATP:GDP phosphotransferase, EC 2.7.4.6, 2.7.4.8
   H(+) + GTP + ADP <-> ATP + GDP(2-)  (intracellular)
   Genes: ndk

23. ATP:AMP phosphotransferase, EC 2.7.4.3
   AMP + ATP <-> 2 ADP  (intracellular)
   Genes: RC_RS04925

24. ATP:IDP phosphotransferase, EC 2.7.4.6
   H(+) + ATP + IDP <-> ITP(3-) + ADP  (intracellular)
   Genes: ndk

25. guanosine 3'-diphosphate 5'-triphosphate 5'-phosphohydrolase, EC 3.6.1.11, 3.6.1.40
   2 H(+) + guanosine 3',5'-bis(diphosphate) + phosphate <-> H(+) + guanosine 3'-diphosphate 5'-triphosphate + H2O  (intracellular)
   Genes: RC_RS01995

26. ATP:dIDP phosphotransferase, EC 2.7.4.6
   dIDP + ATP <-> dITP + ADP  (intracellular)
   Genes: ndk

27. ATP:adenylylsulfate 3'-phosphotransferase, EC 2.7.1.25
   H(+) + 3'-phosphoadenosine-5'-phosphosulfate + ADP <-> adenosine 5'-phosphosulfate + ATP  (intracellular)
   Genes: RC_RS02040

Genes: prs, RC_RS03265, RC_RS03280, RC_RS01500, pnp, rpoB, rpoC, rpoZ, RC_RS04910, RC_RS01105, holA, dnaN, dnaQ, polA, dnaE, dnaX, RC_RS06690, ndk, RC_RS04925, gmk, RC_RS01995, RC_RS00490, RC_RS02040

Subsystem: Purine metabolism